AGORA2 Streptococcus pneumoniae SP6 BS73: Vitamin B2 metabolism
Organism: Streptococcus pneumoniae SP6 BS73
11 reactions and 9 genes.

- D-ribulose 5-phosphate(2-) -> 3,4-dihydroxy-2-butanone 4-phosphate + Formate + H+ in the cytosol. 3,4-Dihydroxy-2-butanone-4-phosphate synthase (EC 4.1.99.12), encoded by 406557.5.171_6.peg.
- 4-(1-D-Ribitylamino)-5-aminouracil + 3,4-dihydroxy-2-butanone 4-phosphate -> 6,7-Dimethyl-8-(1-D-ribityl)lumazine + 2 H2O + phosphate in the cytosol. riboflavin synthase (EC 2.5.1.9), encoded by 406557.5.170_8.peg.
- 2 6,7-Dimethyl-8-(1-D-ribityl)lumazine -> 4-(1-D-Ribitylamino)-5-aminouracil + Riboflavin in the cytosol. riboflavin synthase (EC 2.5.1.9), encoded by 406557.5.172_10.peg.
- ATP + Riboflavin -> ADP + FMN + H+ in the cytosol. Riboflavin Kinase (EC 2.7.1.26), encoded by 406557.5.1302_19_17.peg.
- ATP + FMN + H+ -> FAD + Diphosphate in the cytosol. FMN Adenylyltransferase (EC 2.7.7.2), encoded by 406557.5.1302_19_17.peg.
- 2,5-Diamino-6-(ribosylamino)-4-(3H)-pyrimidinone 5-phosphate + H2O + H+ -> 5-Amino-6-(5-phosphoribosylamino)uracil + Ammonium in the cytosol. diaminohydroxyphosphoribosylaminopryrimidine deaminase (25drapp) (EC 3.5.4.26), encoded by 406557.5.173_2_5.peg.
- 5-Amino-6-(5-phosphoribosylamino)uracil + H+ + NADPH -> 5-Amino-6-(5-phosphoribitylamino)uracil + NADP+ in the cytosol. 5-amino-6-(5-phosphoribosylamino)uracil reductase (EC 1.1.1.193), encoded by 406557.5.173_2_5.peg.
- 4 Fe2+ + 4 H+ + O2 -> 4 Fe3+ + 2 H2O in the cytosol. Ferroxidase (EC 1.16.3.1), encoded by CGSSP6BS73_RS17315.
- GTP + 3 H2O -> 2,5-Diamino-6-hydroxy-4-(5-phosphoribosylamino)-pyrimidine + Formate + 2 H+ + Diphosphate in the cytosol. GTP cyclohydrolase II (EC 3.5.4.25), encoded by 406557.5.171_6.peg.
- 2,5-Diamino-6-hydroxy-4-(5-phosphoribosylamino)-pyrimidine + H2O + H+ -> 5-Amino-6-(5-phosphoribosylamino)uracil + Ammonium in the cytosol. diaminohydroxyphosphoribosylaminopyrimidine deaminase (EC 3.5.4.26), encoded by CGSSP6BS73_RS14240 and CGSSP6BS73_RS14240.
- ATP + GTP -> AMP + Guanosine 3-diphosphate 5-triphosphate + H+ in the cytosol. GTP diphosphokinase (EC 2.7.6.5), encoded by CGSSP6BS73_RS17600 or CGSSP6BS73_RS19435.

Genes: 406557.5.173_2_5.peg, 406557.5.171_6.peg, CGSSP6BS73_RS14240, CGSSP6BS73_RS17315, 406557.5.1302_19_17.peg, CGSSP6BS73_RS17600, CGSSP6BS73_RS19435, 406557.5.170_8.peg, 406557.5.172_10.peg